28129.60 (emmamglass/Bacterial_Pathogens_GENRE_Database): Nitrotoluene degradation
Organism: Prevotella denticola
4 reactions and 2 genes.
The model file names no subsystems; reactions are grouped by the subsystem or pathway that their identifiers have in BiGG, VMH, KEGG or MetaCyc, so a group may be only a fragment of its pathway.
The model names genes by KEGG entries, such as aro:B0909_15135. These are probably homologs, not this organism's own genes.

reaction | equation | compartment | EC | gene rule | PMID
rxn07804_c: rxn07804 | Trinitrotoluene + 2 NADPH + 2 H+ <-> 4-Hydroxylamino-2,6-dinitrotoluene + H2O + 2 NADP | cytosol | 1.-.-.- | aro:B0909_15135 | -
rxn07807_c: rxn07807 | 2 NADH + 2 H+ + Trinitrotoluene <-> H2O + 2 NAD + 4-Hydroxylamino-2,6-dinitrotoluene | cytosol | 1.-.-.- | aro:B0909_15135 | -
rxn07832_c: rxn07832 | 2 NADH + 2 H+ + Trinitrotoluene <-> 2-Hydroxylamino-4,6-dinitrotoluene + H2O + 2 NAD | cytosol | 1.-.-.- | aro:B0909_15135 | -
rxn07824_c: rxn07824 | 2,4-Diamino-6-nitrotoluene <-> 2,4-Diamino-6-hydroxylaminotoluene | cytosol | 1.12.99.6, 1.2.7.1, 1.2.99.2 | ccoh:SAMEA4530647_2228 | -